Central Metabolism in an organism or community that the file does not name
Subsystem of lane122s000523_bin.1.p (franciscozorrilla/soil_auxo), a genome-scale metabolic model of an organism or community that the file does not name. It holds 6 reactions and 8 genes.
The model file names no subsystems; reactions are grouped by the subsystem or pathway that their identifiers have in BiGG, VMH, KEGG or MetaCyc, so a group may be only a fragment of its pathway.

1. 1,3-propanediol dehydrogenase (13PPDH), EC 1.1.1.202
   3-Hydroxypropanal + H+ + NADH <=> 1,3-Propanediol + NAD+  (cytosol)
   Genes: NODE_30_length_73272_cov_124_262081_12
   Rhea 23188, 23189; KEGG R03119; MetaNetX MNXR94691

2. Isobutyryl-CoA mutase (IBTMr), EC 5.4.99.13
   Butanoyl-CoA <=> Isobutyryl-CoA  (cytosol)
   Genes: NODE_1_length_613328_cov_128_653889_20
   Rhea 13141, 13142; KEGG R01181; MetaNetX MNXR100777

3. Inositol 2-dehydrogenase (INS2D), EC 1.1.1.18
   Myo-Inositol + NAD+ => 2-Inosose + H+ + NADH  (cytosol)
   Genes: NODE_6_length_295548_cov_129_098108_190 or NODE_9_length_195667_cov_128_970494_35
   Rhea 16949, 16950; KEGG R01183; MetaNetX MNXR100842

4. 3-oxoacid CoA-transferase (Succinyl-CoA: acetoacetate) (OCOAT1), EC 2.8.3.5
   Acetoacetate + Succinyl-CoA <=> Acetoacetyl-CoA + Succinate  (cytosol)
   Genes: NODE_36_length_51845_cov_125_330610_45 and NODE_36_length_51845_cov_125_330610_46
   Rhea 25480, 25481; KEGG R00410; MetaNetX MNXR102148

5. Pyruvate,phosphate dikinase. (PPDK), EC 2.7.9.1
   ATP + Phosphate + Pyruvate => AMP + H+ + Phosphoenolpyruvate + Diphosphate  (cytosol)
   Genes: NODE_33_length_59964_cov_125_155009_10
   Rhea 10756, 10757; KEGG R00206; MetaNetX MNXR103107

6. Vinylacetyl-CoA Delta-isomerase (VACOAI), EC 5.3.3.3
   Vinylacetyl-CoA <=> Crotonoyl-CoA  (cytosol)
   Genes: NODE_54_length_33451_cov_123_778330_26
   Rhea 10572, 10573; KEGG R03031; MetaNetX MNXR105181

Genes: NODE_30_length_73272_cov_124_262081_12, NODE_1_length_613328_cov_128_653889_20, NODE_6_length_295548_cov_129_098108_190, NODE_9_length_195667_cov_128_970494_35, NODE_36_length_51845_cov_125_330610_45, NODE_36_length_51845_cov_125_330610_46, NODE_33_length_59964_cov_125_155009_10, NODE_54_length_33451_cov_123_778330_26